Anaplerotic Reactions in Bacteroides neonati MS4
Subsystem of EMBL GEMs Bacteroides neonati MS4, a genome-scale metabolic model of Bacteroides neonati MS4. It holds 4 reactions and 3 genes.
The model file names no subsystems; reactions are grouped by the subsystem or pathway that their identifiers have in BiGG, VMH, KEGG or MetaCyc, so a group may be only a fragment of its pathway.

1. Malic enzyme (NADP), EC 1.1.1.40
   L-Malate + NADP+ => CO2 + NADPH + Pyruvate  (cytosol)
   Genes: WP_042371334.1

2. Inorganic diphosphatase, EC 3.6.1.1
   H2O + Diphosphate => H+ + 2 Phosphate  (cytosol)
   Genes: WP_042368741.1

3. Inorganic triphosphatase, EC 3.6.1.25
   H2O + Inorganic triphosphate => H+ + Phosphate + Diphosphate  (cytosol)
   Genes: WP_042368741.1

4. Phosphoenolpyruvate carboxykinase, EC 4.1.1.49
   ATP + Oxaloacetate => ADP + CO2 + Phosphoenolpyruvate  (cytosol)
   Genes: WP_042366576.1